Organism: Pseudomonas aeruginosa
Category: Metabolite Pathway / Metabolic
Propagated by homology from SMP0001299

## Summary
Phospholipids are membrane components in P. aeruginosa. All phospholipids contain sn-glycerol-3-phosphate esterified with fatty acids at the sn-1 and sn-2 positions. The reaction starts from a glycerone phosphate (dihydroxyacetone phosphate) produced in glycolysis. The glycerone phosphate is transformed into an sn-glycerol 3-phosphate (glycerol 3 phosphate) by NADPH-driven glycerol-3-phosphate dehydrogenase. sn-Glycerol 3-phosphate is transformed to a 1-acyl-sn-glycerol 3-phosphate (lysophosphatidic acid). This can be achieved by an sn-glycerol-3-phosphate acyltransferase that interacts either with a long-chain acyl-CoA or with an acyl-[acp]. The 1-acyl-sn-glycerol 3-phosphate is transformed into a 1,2-diacyl-sn-glycerol 3-phosphate (phosphatidic acid) through a 1-acylglycerol-3-phosphate O-acyltransferase. This compound is then converted into a CPD-diacylglycerol through a CTP phosphatidate cytididyltransferase. CPD-diacylglycerol can be transformed either into an L-1-phosphatidylserine or an L-1-phosphatidylglycerol-phosphate through a phosphatidylserine synthase or a phosphatidylglycerophosphate synthase, respectively. The L-1-phosphatidylserine transforms into L-1-phosphatidylethanolamine through a phosphatidylserine decarboxylase. On the other hand, L-1-phosphatidylglycerol-phosphate gets transformed into an L-1-phosphatidyl-glycerol through a phosphatidylglycerophosphatase. These 2 products combine to produce a cardiolipin and an ethanolamine. The L-1 phosphatidyl-glycerol can also interact with cardiolipin synthase resulting in a glycerol and a cardiolipin.

## Proteins
Cardiolipin synthase A (clsA, B7V5T6); acyl-[acp]; Phosphatidylserine decarboxylase proenzyme (psd, A6VD70); Glycerol-3-phosphate acyltransferase (plsB, B7V2U0)

## Metabolites
CDP-DG(16:0/16:0); CDP-DG(18:1(9Z)/18:1(9Z)); CL(16:0/16:0/18:1(9Z)/18:1(9Z)); Carbon dioxide; Coenzyme A; Cytidine monophosphate; Cytidine triphosphate; Dihydroxyacetone phosphate; Ethanolamine; Glycerol; Glycerol 3-phosphate; Hydrogen Ion; L-Serine; LPA(16:0/0:0); NADP; NADPH; PA(16:0/16:0); PE(16:0/16:0); PG(16:0/16:0); PG(18:1(9Z)/18:1(9Z)); PGP(18:1(9Z)/18:1(9Z)); PS(16:0/16:0); Palmityl-CoA; Phosphate; Pyrophosphate; Water; a holo-[acyl-carrier protein]

## Steps
1. Dihydroxyacetone phosphate + Hydrogen Ion + NADPH => NADP + Glycerol 3-phosphate; catalysed by glycerol-3-phosphate dehydrogenase (aerobic); EC 1.1.1.94
2. acyl-[acp] + Glycerol 3-phosphate => a holo-[acyl-carrier protein] + LPA(16:0/0:0); catalysed by Glycerol-3-phosphate acyltransferase (plsB); EC 2.3.1.15
3. LPA(16:0/0:0) + acyl-[acp] => a holo-[acyl-carrier protein] + PA(16:0/16:0); EC 2.3.1.51
4. Cytidine triphosphate + Hydrogen Ion + PA(16:0/16:0) => Pyrophosphate + CDP-DG(16:0/16:0)
5. L-Serine + CDP-DG(16:0/16:0) => Cytidine monophosphate + Hydrogen Ion + PS(16:0/16:0)
6. Hydrogen Ion + PS(16:0/16:0) => PE(16:0/16:0) + Carbon dioxide; catalysed by Phosphatidylserine decarboxylase proenzyme (psd)
7. Palmityl-CoA + LPA(16:0/0:0) => Coenzyme A + PA(16:0/16:0)
8. Palmityl-CoA + Glycerol 3-phosphate => Coenzyme A + LPA(16:0/0:0); catalysed by Glycerol-3-phosphate acyltransferase (plsB)
9. CDP-DG(18:1(9Z)/18:1(9Z)) + Glycerol 3-phosphate => Cytidine monophosphate + Hydrogen Ion + PGP(18:1(9Z)/18:1(9Z)); EC 2.7.8.5
10. Water + PGP(18:1(9Z)/18:1(9Z)) => PG(18:1(9Z)/18:1(9Z)) + Phosphate; catalysed by phosphatidylglycerophosphatase
11. PG(16:0/16:0) + PG(18:1(9Z)/18:1(9Z)) => Glycerol + CL(16:0/16:0/18:1(9Z)/18:1(9Z)); catalysed by cardiolipin synthase (clsA); EC 2.7.8.-
12. PE(16:0/16:0) + PG(18:1(9Z)/18:1(9Z)) => Ethanolamine + CL(16:0/16:0/18:1(9Z)/18:1(9Z))

## Linked pathways
Glycolysis and Pyruvate Dehydrogenase (SMP0000807) via Dihydroxyacetone phosphate

## References
PMID 17038190, PMID 28767643, PMID 8654980, PMID 10984043, PMID 19047519

Pathway: Phospholipid Biosynthesis CL(16:0/16:0/18:1(9Z)/18:1(9Z)) (SMP0121610, PW122918)